One subsystem of AGORA 1.03 Bacteroides finegoldii DSM 17565, a genome-scale metabolic model of Bacteroides finegoldii DSM 17565: 8 reactions and 11 genes.

1. 4-amino-5-hydroxymethyl-2-methylpyrimidine synthetase
   5-amino-1-(5-phospho-D-ribosyl)imidazole + H2O → 4-Amino-5-hydroxymethyl-2-methylpyrimidine + glycolaldehyde + 0.5 O2 + phosphate  (cytosol)
   Genes: 483215.6.peg.2691

2. hydroxymethylpyrimidine kinase (ATP), EC 2.7.1.49
   4-Amino-5-hydroxymethyl-2-methylpyrimidine + ATP → 4-Amino-2-methyl-5-phosphomethylpyrimidine + ADP + H+  (cytosol)
   Genes: 483215.6.peg.374

3. phosphomethylpyrimidine kinase, EC 2.7.4.7
   4-Amino-2-methyl-5-phosphomethylpyrimidine + ATP → 2-Methyl-4-amino-5-hydroxymethylpyrimidine diphosphate + ADP  (cytosol)
   Genes: 483215.6.peg.374

4. thiamine-phosphate diphosphorylase, EC 2.5.1.3
   2-Methyl-4-amino-5-hydroxymethylpyrimidine diphosphate + 4-Methyl-5-(2-phosphoethyl)-thiazole + H+ → Diphosphate + Thiamin monophosphate  (cytosol)
   Genes: 483215.6.peg.2688 or 483215.6.peg.2693

5. thiamine-phosphate kinase, EC 2.7.4.16
   ATP + Thiamin monophosphate → ADP + Thiamine diphosphate  (cytosol)
   Genes: 483215.6.peg.1376

6. 4-amino-2-methyl-5-phosphomethylpyrimidine synthetase
   5-amino-1-(5-phospho-D-ribosyl)imidazole + H2O + NAD+ → 4-Amino-2-methyl-5-phosphomethylpyrimidine + 2 Formate + 3 H+ + NADH  (cytosol)
   Genes: 483215.6.peg.2691

7. thiazole phosphate synthesis
   ATP + L-cysteine + 1-deoxy-D-xylulose 5-phosphate + L-tyrosine → 4-Hydroxy-benzyl alcohol + 4-Methyl-5-(2-phosphoethyl)-thiazole + L-alanine + AMP + CO2 + H2O + H+ + Diphosphate  (cytosol)
   Genes: (483215.6.peg.2689 and 483215.6.peg.2690 and 483215.6.peg.2692 and 483215.6.peg.2694) or (483215.6.peg.2689 and 483215.6.peg.2692 and 483215.6.peg.2694 and 483215.6.peg.418)

8. Thiamin Pyrophosphokinase (Ec 2.7.6.2)
   ATP + Thiamin → AMP + H+ + Thiamine diphosphate  (cytosol)
   Genes: 483215.6.peg.3421

Genes: 483215.6.peg.2691, 483215.6.peg.374, 483215.6.peg.2689, 483215.6.peg.2690, 483215.6.peg.2692, 483215.6.peg.2694, 483215.6.peg.418, 483215.6.peg.3421, 483215.6.peg.1376, 483215.6.peg.2688, 483215.6.peg.2693

Subsystem: Thiamine metabolism